A KEGG organism pathway
Organism: Massilia sp. NR 4-1 (Prokaryotes > Bacteria > Betaproteobacteria > Massilia) (part 5 of 8)
Projected from a reference pathway through KEGG orthologs, so not all of it need apply to this organism.

[Reaction sequence 75 (genes listed for only part of it)]
(4) D-Glycerate <=> 2-Phospho-D-glycerate. D-Glycerate + ATP <=> 2-Phospho-D-glycerate + ADP (R08572, EC 2.7.1.165). Catalysed by glycerate 2-kinase: ACZ75_08955, ACZ75_20075.
(5) 2-Phospho-D-glycerate <=> Phosphoenolpyruvate. Reaction R00658 (eno), as in step 9 of reaction sequence 7.
(6) Phosphoenolpyruvate <=> Oxaloacetate. Reaction R00345 (ACZ75_09815), as in step 3 of reaction sequence 70.
(7) Oxaloacetate <=> (S)-Malate. Reaction R00342 (ACZ75_26580), as in step 10 of reaction sequence 3.
(8) (S)-Malate <=> L-Malyl-CoA. Reaction R01256. No gene is listed for this step.
(9) L-Malyl-CoA <=> Glyoxylate. Reaction R00473. No gene is listed for this step.
(10) Glyoxylate <=> Glycine. Reaction R00588. No gene is listed for this step.

[Reaction sequence 76]
(1) L-Glutamine <=> Carbamoyl phosphate. 2 ATP + L-Glutamine + HCO3- + H2O <=> 2 ADP + Orthophosphate + L-Glutamate + Carbamoyl phosphate (R00575, EC 6.3.5.5). Catalysed by carbamoyl-phosphate synthase large subunit: carB (ACZ75_07065), carB (ACZ75_09260); carbamoyl-phosphate synthase small subunit: ACZ75_07070, ACZ75_09265.
(2) Carbamoyl phosphate <=> N-Carbamoyl-L-aspartate. Carbamoyl phosphate + L-Aspartate <=> Orthophosphate + N-Carbamoyl-L-aspartate (R01397, EC 2.1.3.2). Catalysed by aspartate carbamoyltransferase catalytic subunit: pyrB (ACZ75_23120).
(3) N-Carbamoyl-L-aspartate <=> (S)-Dihydroorotate. (S)-Dihydroorotate + H2O <=> N-Carbamoyl-L-aspartate (R01993, EC 3.5.2.3). Catalysed by dihydroorotase: ACZ75_21045, ACZ75_23125.
(4) (S)-Dihydroorotate <=> Orotate. (S)-Dihydroorotate + Quinone <=> Orotate + Hydroquinone (R01868, EC 1.3.5.2). Catalysed by dihydroorotate dehydrogenase: ACZ75_24850.
(5) Orotate + 5-Phospho-alpha-D-ribose 1-diphosphate <=> Orotidine 5'-phosphate. Orotidine 5'-phosphate + Diphosphate <=> Orotate + 5-Phospho-alpha-D-ribose 1-diphosphate (R01870, EC 2.4.2.10). Catalysed by orotate phosphoribosyltransferase: ACZ75_15040.
(6) Orotidine 5'-phosphate <=> UMP. Orotidine 5'-phosphate <=> UMP + CO2 (R00965, EC 4.1.1.23). Catalysed by orotidine-5'-phosphate decarboxylase: pyrF (ACZ75_12700).

[Reaction sequence 77 (genes listed for only part of it)]
(1) L-Tryptophan <=> L-Formylkynurenine. L-Tryptophan + Oxygen <=> L-Formylkynurenine (R00678, EC 1.13.11.11). Catalysed by tryptophan 2,3-dioxygenase: ACZ75_01285.
(2) L-Formylkynurenine <=> L-Kynurenine. L-Formylkynurenine + H2O <=> Formate + L-Kynurenine (R01959, EC 3.5.1.9). Catalysed by arylformamidase: ACZ75_23690.
(3) L-Kynurenine <=> 3-Hydroxy-L-kynurenine. Reaction R01960. No gene is listed for this step.
(4) 3-Hydroxy-L-kynurenine <=> 3-Hydroxyanthranilate. 3-Hydroxy-L-kynurenine + H2O <=> 3-Hydroxyanthranilate + L-Alanine (R02668, EC 3.7.1.3). Catalysed by kynureninase: ACZ75_01290.
(5) 3-Hydroxyanthranilate <=> 2-Amino-3-carboxymuconate semialdehyde. Reaction R02665. No gene is listed for this step.
(6) 2-Amino-3-carboxymuconate semialdehyde <=> Quinolinate. Quinolinate + H2O <=> 2-Amino-3-carboxymuconate semialdehyde (R04293). Non-enzymatic.
(7) Quinolinate <=> Nicotinate D-ribonucleotide. Reaction R03348 (ACZ75_04955), as in step 3 of reaction sequence 31.
(8) Nicotinate D-ribonucleotide <=> Deamino-NAD+. Reaction R03005 (ACZ75_23890), as in step 4 of reaction sequence 31.
(9) Deamino-NAD+ <=> NAD+. Reaction R00257 (nadE), as in step 5 of reaction sequence 31.

[Reaction sequence 78 (genes listed for only part of it)]
(1) Sulfur-carrier protein <=> Adenylyl-[sulfur-carrier protein]. Reaction R07459. No gene is listed for this step.
(2) Adenylyl-[sulfur-carrier protein] <=> Thiocarboxy-[sulfur-carrier protein]. Reaction R07461. No gene is listed for this step.
(3) New starting compound: L-Tyrosine <=> Iminoglycine. Reaction R10246. No gene is listed for this step.
(4) 1-Deoxy-D-xylulose 5-phosphate + Iminoglycine + Thiocarboxy-[sulfur-carrier protein] <=> 2-[(2R,5Z)-2-Carboxy-4-methylthiazol-5(2H)-ylidene]ethyl phosphate. 1-Deoxy-D-xylulose 5-phosphate + Iminoglycine + Thiocarboxy-[sulfur-carrier protein] <=> 2-[(2R,5Z)-2-Carboxy-4-methylthiazol-5(2H)-ylidene]ethyl phosphate + Sulfur-carrier protein + 2 H2O (R10247, EC 2.8.1.10). Catalysed by thiazole synthase: ACZ75_14655.
(5) 2-[(2R,5Z)-2-Carboxy-4-methylthiazol-5(2H)-ylidene]ethyl phosphate <=> 2-(2-Carboxy-4-methylthiazol-5-yl)ethyl phosphate. Reaction R09977. No gene is listed for this step.
(6) New starting compound: Aminoimidazole ribotide <=> 4-Amino-2-methyl-5-(phosphooxymethyl)pyrimidine. Aminoimidazole ribotide + S-Adenosyl-L-methionine <=> 4-Amino-2-methyl-5-(phosphooxymethyl)pyrimidine + 5'-Deoxyadenosine + L-Methionine + Formate + CO (R03472, EC 4.1.99.17). Catalysed by phosphomethylpyrimidine synthase: ACZ75_14665.
(7) 4-Amino-2-methyl-5-(phosphooxymethyl)pyrimidine <=> 4-Amino-5-hydroxymethyl-2-methylpyrimidine diphosphate. ATP + 4-Amino-2-methyl-5-(phosphooxymethyl)pyrimidine <=> ADP + 4-Amino-5-hydroxymethyl-2-methylpyrimidine diphosphate (R04509, EC 2.7.4.7). Catalysed by hydroxymethylpyrimidine/phosphomethylpyrimidine kinase: ACZ75_23065.
(8) 4-Amino-5-hydroxymethyl-2-methylpyrimidine diphosphate + 2-(2-Carboxy-4-methylthiazol-5-yl)ethyl phosphate <=> Thiamin monophosphate. 4-Amino-5-hydroxymethyl-2-methylpyrimidine diphosphate + 2-(2-Carboxy-4-methylthiazol-5-yl)ethyl phosphate <=> Thiamin monophosphate + Diphosphate + CO2 (R10712, EC 2.5.1.3). Catalysed by thiamine-phosphate pyrophosphorylase: ACZ75_14640.
(9) Thiamin monophosphate <=> Thiamin diphosphate. ATP + Thiamin monophosphate <=> ADP + Thiamin diphosphate (R00617, EC 2.7.4.16). Catalysed by thiamine-monophosphate kinase: ACZ75_22225.

[Reaction sequence 79 (genes listed for only part of it)]
(1) D-Erythrose 4-phosphate <=> 4-Phospho-D-erythronate. Reaction R01825. No gene is listed for this step.
(2) 4-Phospho-D-erythronate <=> 2-Oxo-3-hydroxy-4-phosphobutanoate. Reaction R04210. No gene is listed for this step.
(3) 2-Oxo-3-hydroxy-4-phosphobutanoate <=> O-Phospho-4-hydroxy-L-threonine. O-Phospho-4-hydroxy-L-threonine + 2-Oxoglutarate <=> 2-Oxo-3-hydroxy-4-phosphobutanoate + L-Glutamate (R05085, EC 2.6.1.52). Catalysed by phosphoserine aminotransferase: ACZ75_12095.
(4) O-Phospho-4-hydroxy-L-threonine <=> 2-Amino-3-oxo-4-phosphonooxybutyrate. O-Phospho-4-hydroxy-L-threonine + NAD+ <=> 2-Amino-3-oxo-4-phosphonooxybutyrate + NADH + H+ (R05681, EC 1.1.1.262). Catalysed by 4-hydroxythreonine-4-phosphate dehydrogenase: pdxA (ACZ75_21425).
(5) 2-Amino-3-oxo-4-phosphonooxybutyrate <=> 3-Amino-2-oxopropyl phosphate. 2-Amino-3-oxo-4-phosphonooxybutyrate <=> 3-Amino-2-oxopropyl phosphate + CO2 (R07406, EC 1.1.1.262). Catalysed by 4-hydroxythreonine-4-phosphate dehydrogenase: pdxA.
(6) 3-Amino-2-oxopropyl phosphate <=> Pyridoxine phosphate. 3-Amino-2-oxopropyl phosphate + 1-Deoxy-D-xylulose 5-phosphate <=> Pyridoxine phosphate + Orthophosphate + 2 H2O (R05838, EC 2.6.99.2). Catalysed by pyridoxine 5-phosphate synthase: ACZ75_01750.
(7) Pyridoxine phosphate <=> Pyridoxal phosphate. Pyridoxine phosphate + Oxygen <=> Hydrogen peroxide + Pyridoxal phosphate (R00278, EC 1.4.3.5). Catalysed by pyridoxamine 5'-phosphate oxidase: ACZ75_22150.

[Reaction sequence 80 (genes listed for only part of it)]
(1) L-Glutamate <=> N-Acetyl-L-glutamate. Acetyl-CoA + L-Glutamate <=> CoA + N-Acetyl-L-glutamate (R00259, EC 2.3.1.1). Catalysed by glutamate N-acetyltransferase / amino-acid N-acetyltransferase: argJ (ACZ75_13940); amino-acid N-acetyltransferase: ACZ75_25515.
(2) N-Acetyl-L-glutamate <=> N-Acetyl-L-glutamate 5-phosphate. ATP + N-Acetyl-L-glutamate <=> ADP + N-Acetyl-L-glutamate 5-phosphate (R02649, EC 2.7.2.8). Catalysed by acetylglutamate kinase: ACZ75_18770.
(3) N-Acetyl-L-glutamate 5-phosphate <=> N-Acetyl-L-glutamate 5-semialdehyde. N-Acetyl-L-glutamate 5-semialdehyde + Orthophosphate + NADP+ <=> N-Acetyl-L-glutamate 5-phosphate + NADPH + H+ (R03443, EC 1.2.1.38). Catalysed by N-acetyl-gamma-glutamyl-phosphate reductase: ACZ75_14780.
(4) N-Acetyl-L-glutamate 5-semialdehyde <=> N-Acetylornithine. Reaction R02283. No gene is listed for this step.
(5) N-Acetylornithine <=> L-Ornithine. N-Acetylornithine + L-Glutamate <=> L-Ornithine + N-Acetyl-L-glutamate (R02282, EC 2.3.1.35). Catalysed by glutamate N-acetyltransferase / amino-acid N-acetyltransferase: argJ.

[Reaction sequence 81 (genes listed for only part of it)]
(1) L-Tyrosine <=> 3-(4-Hydroxyphenyl)pyruvate. Reaction R00734 (ACZ75_08525, ACZ75_12085, ACZ75_19855, ACZ75_26860), as in step 3 of reaction sequence 55.
(2) 3-(4-Hydroxyphenyl)pyruvate <=> Homogentisate. 3-(4-Hydroxyphenyl)pyruvate + Oxygen <=> Homogentisate + CO2 (R02521, EC 1.13.11.27). Catalysed by 4-hydroxyphenylpyruvate dioxygenase: ACZ75_17350.
(3) Homogentisate <=> 4-Maleylacetoacetate. Reaction R02519. No gene is listed for this step.
(4) 4-Maleylacetoacetate <=> 4-Fumarylacetoacetate (R03181, EC 5.2.1.2). Catalysed by maleylacetoacetate isomerase: ACZ75_00250.
(5) 4-Fumarylacetoacetate <=> Acetoacetate + Fumarate. Acetoacetate + Fumarate <=> 4-Fumarylacetoacetate + H2O (R01364, EC 3.7.1.2). Catalysed by fumarylacetoacetate (FAA) hydrolase: ACZ75_00245, ACZ75_25055.

[Reaction sequence 82 (genes listed for only part of it)]
(1) L-Valine <=> 3-Methyl-2-oxobutanoic acid. Reaction R01214 (ACZ75_10270), as in step 5 of reaction sequence 4.
(2) 3-Methyl-2-oxobutanoic acid <=> 2-Dehydropantoate. 5,10-Methylenetetrahydrofolate + 3-Methyl-2-oxobutanoic acid + H2O <=> Tetrahydrofolate + 2-Dehydropantoate (R01226, EC 2.1.2.11). Catalysed by 3-methyl-2-oxobutanoate hydroxymethyltransferase: panB (ACZ75_21905).
(3) 2-Dehydropantoate <=> (R)-Pantoate. (R)-Pantoate + NADP+ <=> 2-Dehydropantoate + NADPH + H+ (R02472, EC 1.1.1.169). Catalysed by 2-dehydropantoate 2-reductase: ACZ75_09850.
(4) New starting compound: L-Aspartate <=> beta-Alanine. Reaction R00489. No gene is listed for this step.
(5) (R)-Pantoate + beta-Alanine <=> Pantothenate. ATP + (R)-Pantoate + beta-Alanine <=> AMP + Diphosphate + Pantothenate (R02473, EC 6.3.2.1). Catalysed by pantoate--beta-alanine ligase: ACZ75_01375.

[Reaction sequence 83 (genes listed for only part of it)]
(1) D-Glucose 1-phosphate <=> CDP-glucose. CTP + D-Glucose 1-phosphate <=> Diphosphate + CDP-glucose (R00956, EC 2.7.7.33). Catalysed by glucose-1-phosphate cytidylyltransferase: ACZ75_20385.
(2) CDP-glucose <=> CDP-4-dehydro-6-deoxy-D-glucose. CDP-glucose <=> CDP-4-dehydro-6-deoxy-D-glucose + H2O (R02426, EC 4.2.1.45). Catalysed by CDP-glucose 4,6-dehydratase: ACZ75_20380.
(3) CDP-4-dehydro-6-deoxy-D-glucose <=> CDP-4-dehydro-3,6-dideoxy-D-glucose. CDP-4-dehydro-3,6-dideoxy-D-glucose + NAD+ + H2O <=> CDP-4-dehydro-6-deoxy-D-glucose + NADH + H+ (R03391, EC 1.17.1.1). Catalysed by CDP-4-dehydro-6-deoxyglucose reductase, E3: ACZ75_12660; CDP-4-dehydro-6-deoxyglucose reductase, E1: ACZ75_20375. Alternatively: CDP-4-dehydro-3,6-dideoxy-D-glucose + NADP+ + H2O <=> CDP-4-dehydro-6-deoxy-D-glucose + NADPH + H+ (R03392, EC 1.17.1.1). Catalysed by CDP-4-dehydro-6-deoxyglucose reductase, E3: ACZ75_12660; CDP-4-dehydro-6-deoxyglucose reductase, E1: ACZ75_20375.
(4) CDP-4-dehydro-3,6-dideoxy-D-glucose <=> CDP-3,6-dideoxy-D-glucose. Reaction R04265. No gene is listed for this step.
(5) CDP-3,6-dideoxy-D-glucose <=> CDP-3,6-dideoxy-D-mannose. Reaction R04266. No gene is listed for this step.

[Reaction sequence 84 (genes listed for only part of it)]
(1) L-Arginine <=> Agmatine. L-Arginine <=> Agmatine + CO2 (R00566, EC 4.1.1.19). Catalysed by arginine decarboxylase: ACZ75_07085.
(2) Agmatine <=> Putrescine. Reaction R01157. No gene is listed for this step.
(3) New starting compound: S-Adenosyl-L-methionine <=> S-Adenosylmethioninamine. S-Adenosyl-L-methionine + H+ <=> S-Adenosylmethioninamine + CO2 (R00178, EC 4.1.1.50). Catalysed by S-adenosylmethionine decarboxylase: ACZ75_18870.
(4) S-Adenosylmethioninamine + Putrescine <=> Spermidine. S-Adenosylmethioninamine + Putrescine <=> 5'-Methylthioadenosine + Spermidine (R01920, EC 2.5.1.16). Catalysed by spermidine synthase: ACZ75_09580, ACZ75_18850.

[Reaction sequence 85 (genes listed for only part of it)]
(1) Sedoheptulose 7-phosphate <=> D-glycero-beta-D-manno-Heptose 7-phosphate (R05645, EC 5.3.1.28). Catalysed by D-sedoheptulose 7-phosphate isomerase: ACZ75_19525.
(2) D-glycero-beta-D-manno-Heptose 7-phosphate <=> D-glycero-beta-D-manno-Heptose 1,7-bisphosphate. Reaction R05646. No gene is listed for this step.
(3) D-glycero-beta-D-manno-Heptose 1,7-bisphosphate <=> D-glycero-beta-D-manno-Heptose 1-phosphate. D-glycero-beta-D-manno-Heptose 1,7-bisphosphate + H2O <=> D-glycero-beta-D-manno-Heptose 1-phosphate + Orthophosphate (R05647, EC 3.1.3.82). Catalysed by D-glycero-D-manno-heptose 1,7-bisphosphate phosphatase: ACZ75_23200.
(4) D-glycero-beta-D-manno-Heptose 1-phosphate <=> ADP-D-glycero-beta-D-manno-heptose. ATP + D-glycero-beta-D-manno-Heptose 1-phosphate <=> Diphosphate + ADP-D-glycero-beta-D-manno-heptose (R05644, EC 2.7.7.70). Catalysed by D-glycero-beta-D-manno-heptose 1-phosphate adenylyltransferase: ACZ75_14350.
(5) ADP-D-glycero-beta-D-manno-heptose <=> ADP-L-glycero-beta-D-manno-heptose. Reaction R05176. No gene is listed for this step.

[Reaction sequence 86 (genes listed for only part of it)]
(1) Tetrahydrofolate <=> 5,10-Methylenetetrahydrofolate. Reaction R00945 (glyA), as in step 1 of reaction sequence 75.
(2) 5,10-Methylenetetrahydrofolate <=> 5,10-Methenyltetrahydrofolate. 5,10-Methylenetetrahydrofolate + NADP+ <=> 5,10-Methenyltetrahydrofolate + NADPH (R01220, EC 1.5.1.5). Catalysed by methylenetetrahydrofolate dehydrogenase (NADP+) / methenyltetrahydrofolate cyclohydrolase: ACZ75_24500.
(3) 5,10-Methenyltetrahydrofolate <=> 10-Formyltetrahydrofolate. 5,10-Methenyltetrahydrofolate + H2O <=> 10-Formyltetrahydrofolate + H+ (R01655, EC 3.5.4.9). Catalysed by methylenetetrahydrofolate dehydrogenase (NADP+) / methenyltetrahydrofolate cyclohydrolase: ACZ75_24500.
(4) 10-Formyltetrahydrofolate <=> Tetrahydrofolate. Reaction R00943. No gene is listed for this step.

[Reaction sequence 87 (genes listed for only part of it)]
(1) beta-D-Glucose 6-phosphate <=> D-Glucono-1,5-lactone 6-phosphate. Reaction R02736 (ACZ75_25455), as in step 1 of reaction sequence 68.
(2) D-Glucono-1,5-lactone 6-phosphate <=> 6-Phospho-D-gluconate. Reaction R02035. No gene is listed for this step.
(3) 6-Phospho-D-gluconate <=> 2-Dehydro-3-deoxy-6-phospho-D-gluconate. 6-Phospho-D-gluconate <=> 2-Dehydro-3-deoxy-6-phospho-D-gluconate + H2O (R02036, EC 4.2.1.12). Catalysed by phosphogluconate dehydratase: ACZ75_25470.
(4) 2-Dehydro-3-deoxy-6-phospho-D-gluconate <=> D-Glyceraldehyde 3-phosphate + Pyruvate (R05605, EC 4.1.2.14). Catalysed by 2-dehydro-3-deoxyphosphogluconate aldolase / (4S)-4-hydroxy-2-oxoglutarate aldolase: ACZ75_18440, ACZ75_25475.

[Reaction sequence 88 (genes listed for only part of it)]
(1) Pyruvate <=> (R)-2-Methylmalate. Reaction R07399. No gene is listed for this step.
(2) (R)-2-Methylmalate <=> 2-Methylmaleate. (R)-2-Methylmalate <=> 2-Methylmaleate + H2O (R03896, EC 4.2.1.35). Catalysed by 3-isopropylmalate/(R)-2-methylmalate dehydratase large subunit: ACZ75_25995; 3-isopropylmalate/(R)-2-methylmalate dehydratase small subunit: ACZ75_26000.
(3) 2-Methylmaleate <=> D-erythro-3-Methylmalate. 2-Methylmaleate + H2O <=> D-erythro-3-Methylmalate (R03898, EC 4.2.1.35). Catalysed by 3-isopropylmalate/(R)-2-methylmalate dehydratase large subunit: ACZ75_25995; 3-isopropylmalate/(R)-2-methylmalate dehydratase small subunit: ACZ75_26000.
(4) D-erythro-3-Methylmalate <=> 2-Oxobutanoate. 2-Oxobutanoate + CO2 + NADH + H+ <=> D-erythro-3-Methylmalate + NAD+ (R00994, EC 1.1.1.85). Catalysed by 3-isopropylmalate dehydrogenase: ACZ75_26005.

[Reaction sequence 89 (genes listed for only part of it)]
(1) 5-(2-Hydroxyethyl)-4-methylthiazole <=> 4-Methyl-5-(2-phosphooxyethyl)thiazole. Reaction R04448. No gene is listed for this step.
(2) New starting compound: 4-Amino-5-hydroxymethyl-2-methylpyrimidine <=> 4-Amino-2-methyl-5-(phosphooxymethyl)pyrimidine. ATP + 4-Amino-5-hydroxymethyl-2-methylpyrimidine <=> ADP + 4-Amino-2-methyl-5-(phosphooxymethyl)pyrimidine (R03471, EC 2.7.1.49). Catalysed by hydroxymethylpyrimidine/phosphomethylpyrimidine kinase: ACZ75_23065.
(3) 4-Amino-2-methyl-5-(phosphooxymethyl)pyrimidine <=> 4-Amino-5-hydroxymethyl-2-methylpyrimidine diphosphate. Reaction R04509 (ACZ75_23065), as in step 7 of reaction sequence 78.
(4) 4-Amino-5-hydroxymethyl-2-methylpyrimidine diphosphate + 4-Methyl-5-(2-phosphooxyethyl)thiazole <=> Thiamin monophosphate. 4-Amino-5-hydroxymethyl-2-methylpyrimidine diphosphate + 4-Methyl-5-(2-phosphooxyethyl)thiazole <=> Diphosphate + Thiamin monophosphate (R03223, EC 2.5.1.3). Catalysed by thiamine-phosphate pyrophosphorylase: ACZ75_14640.

[Reaction sequence 90 (genes listed for only part of it)]
(1) Dimethylallyl diphosphate + Isopentenyl diphosphate <=> Geranyl diphosphate. Dimethylallyl diphosphate + Isopentenyl diphosphate <=> Diphosphate + Geranyl diphosphate (R01658, EC 2.5.1.1). Catalysed by farnesyl diphosphate synthase: ACZ75_14555.
(2) Geranyl diphosphate + Isopentenyl diphosphate <=> trans,trans-Farnesyl diphosphate. Geranyl diphosphate + Isopentenyl diphosphate <=> Diphosphate + trans,trans-Farnesyl diphosphate (R02003, EC 2.5.1.10). Catalysed by farnesyl diphosphate synthase: ACZ75_14555.
(3) trans,trans-Farnesyl diphosphate + Isopentenyl diphosphate <=> Geranylgeranyl diphosphate. Reaction R02061. No gene is listed for this step.

[Reaction sequence 91 (genes listed for only part of it)]
(1) Triacylglycerol <=> 1,2-Diacyl-sn-glycerol. Triacylglycerol + H2O <=> 1,2-Diacyl-sn-glycerol + Fatty acid (R02250, EC 3.1.1.3). Catalysed by triacylglycerol lipase: ACZ75_07285, ACZ75_12845.
(2) 1,2-Diacyl-sn-glycerol <=> 1-Acylglycerol. 1,2-Diacyl-sn-glycerol + H2O <=> 1-Acylglycerol + Fatty acid (R02687, EC 3.1.1.3). Catalysed by triacylglycerol lipase: ACZ75_07285, ACZ75_12845.
(3) 1-Acylglycerol <=> Glycerol. Reaction R01351. No gene is listed for this step.

[Reaction sequence 92 (genes listed for only part of it)]
(1) Sedoheptulose 7-phosphate <=> D-glycero-alpha-D-manno-Heptose 7-phosphate (R09769, EC 5.3.1.28). Catalysed by D-sedoheptulose 7-phosphate isomerase: ACZ75_19525.
(2) D-glycero-alpha-D-manno-Heptose 7-phosphate <=> D-glycero-alpha-D-manno-Heptose 1,7-bisphosphate. Reaction R09770. No gene is listed for this step.
(3) D-glycero-alpha-D-manno-Heptose 1,7-bisphosphate <=> D-glycero-alpha-D-manno-Heptose 1-phosphate. D-glycero-alpha-D-manno-Heptose 1,7-bisphosphate + H2O <=> D-glycero-alpha-D-manno-Heptose 1-phosphate + Orthophosphate (R09771, EC 3.1.3.83). Catalysed by D-glycero-D-manno-heptose 1,7-bisphosphate phosphatase: ACZ75_23200.
(4) D-glycero-alpha-D-manno-Heptose 1-phosphate <=> GDP-D-glycero-alpha-D-manno-heptose. Reaction R09772. No gene is listed for this step.

[Reaction sequence 93 (genes listed for only part of it)]
(1) S,S-Dimethyl-beta-propiothetin <=> 3-(Methylthio)propanoate. Reaction R10333. No gene is listed for this step.
(2) 3-(Methylthio)propanoate <=> 3-(Methylthio)propanoyl-CoA. ATP + 3-(Methylthio)propanoate + CoA <=> AMP + Diphosphate + 3-(Methylthio)propanoyl-CoA (R10820, EC 6.2.1.44). Catalysed by 3-(methylthio)propionyl---CoA ligase: ACZ75_05470, ACZ75_06000.
(3) 3-(Methylthio)propanoyl-CoA <=> 3-(Methylthio)acryloyl-CoA. 3-(Methylthio)propanoyl-CoA + Acceptor <=> 3-(Methylthio)acryloyl-CoA + Reduced acceptor (R11130, EC 1.3.99.41). Catalysed by 3-(methylsulfanyl)propanoyl-CoA dehydrogenase: ACZ75_12550, ACZ75_16115.
(4) 3-(Methylthio)acryloyl-CoA <=> Methanethiol + Acetaldehyde. Reaction R10936. No gene is listed for this step.

[Further reactions]
3-Oxopropanoate <=> 3-Hydroxypropanoate. 3-Hydroxypropanoate + NADP+ <=> 3-Oxopropanoate + NADPH + H+ (R09289, EC 1.1.1.-). Catalysed by 3-hydroxy acid dehydrogenase / malonic semialdehyde reductase: ACZ75_10670.
(3S)-Citramalyl-CoA <=> Acetyl-CoA + Pyruvate (R00237, EC 4.1.3.25). Catalysed by (S)-citramalyl-CoA lyase: ACZ75_13510, ACZ75_18260.
3-Oxo-OPC8-CoA <=> OPC6-CoA. OPC6-CoA + Acetyl-CoA <=> CoA + 3-Oxo-OPC8-CoA (R07891, EC 2.3.1.16). Catalysed by acetyl-CoA acyltransferase: ACZ75_16100.
3-Oxo-OPC6-CoA <=> OPC4-CoA. OPC4-CoA + Acetyl-CoA <=> CoA + 3-Oxo-OPC6-CoA (R07895, EC 2.3.1.16). Catalysed by acetyl-CoA acyltransferase: ACZ75_16100.
3-Oxo-OPC4-CoA <=> (+)-7-Isojasmonic acid CoA. (+)-7-Isojasmonic acid CoA + Acetyl-CoA <=> CoA + 3-Oxo-OPC4-CoA (R07899, EC 2.3.1.16). Catalysed by acetyl-CoA acyltransferase: ACZ75_16100.
Acetoacetyl-CoA <=> (R)-3-Hydroxybutanoyl-CoA. (R)-3-Hydroxybutanoyl-CoA + NADP+ <=> Acetoacetyl-CoA + NADPH + H+ (R01977, EC 1.1.1.36). Catalysed by acetoacetyl-CoA reductase: ACZ75_10115, ACZ75_18490.
2-Oxoglutarate <=> L-Glutamate. L-Glutamate + NADP+ + H2O <=> 2-Oxoglutarate + Ammonia + NADPH + H+ (R00248, EC 1.4.1.13, 1.4.1.3). Catalysed by glutamate dehydrogenase (NAD(P)+): ACZ75_09455; glutamate synthase (NADPH) large chain: ACZ75_19780; glutamate synthase (NADPH) small chain: gltD (ACZ75_19785).
D-Erythrose 4-phosphate + Glycerone phosphate <=> Sedoheptulose 1,7-bisphosphate. Sedoheptulose 1,7-bisphosphate <=> Glycerone phosphate + D-Erythrose 4-phosphate (R01829, EC 4.1.2.13). Catalysed by fructose-bisphosphate aldolase, class II: ACZ75_22090.
5'-Methylthioadenosine <=> 5-Methylthio-D-ribose. 5'-Methylthioadenosine + H2O <=> Adenine + 5-Methylthio-D-ribose (R01401, EC 3.2.2.9). Catalysed by adenosylhomocysteine nucleosidase: ACZ75_19005.
5'-Methylthioadenosine <=> S-Methyl-5-thio-D-ribose 1-phosphate. 5'-Methylthioadenosine + Orthophosphate <=> Adenine + S-Methyl-5-thio-D-ribose 1-phosphate (R01402, EC 2.4.2.28). Catalysed by purine-nucleoside/S-methyl-5'-thioadenosine phosphorylase / adenosine deaminase: ACZ75_07470.
4-Methylthio-2-oxobutanoic acid <=> L-Methionine. 4-Methylthio-2-oxobutanoic acid + L-Glutamate <=> L-Methionine + 2-Oxoglutarate (R07396, EC 2.6.1.57). Catalysed by aromatic-amino-acid transaminase: ACZ75_26860.
Geranylgeranyl diphosphate <=> Prephytoene diphosphate. 2 Geranylgeranyl diphosphate <=> Diphosphate + Prephytoene diphosphate (R02065, EC 2.5.1.32). Catalysed by 15-cis-phytoene synthase: ACZ75_06165.
Prephytoene diphosphate <=> 15-cis-Phytoene. Prephytoene diphosphate <=> Diphosphate + 15-cis-Phytoene (R04218, EC 2.5.1.32). Catalysed by 15-cis-phytoene synthase: ACZ75_06165.
trans-Anhydromevalonate 5-phosphate <=> Isopentenyl phosphate. trans-Anhydromevalonate 5-phosphate <=> Isopentenyl phosphate + CO2 (R12895, EC 4.1.1.126). Catalysed by flavin prenyltransferase: ACZ75_19730.
5-Oxopentanoate <=> Glutarate. 5-Oxopentanoate + NAD+ + H2O <=> Glutarate + NADH + H+ (R02401, EC 1.2.1.20). Catalysed by succinate-semialdehyde dehydrogenase / glutarate-semialdehyde dehydrogenase: gabD (ACZ75_18835).
Glutarate <=> Glutaryl-CoA. Glutarate + Succinyl-CoA <=> Glutaryl-CoA + Succinate (R13035, EC 2.8.3.-). Catalysed by glutaryl-CoA transferase: ACZ75_12580.
Glutaryl-CoA <=> Crotonoyl-CoA. Glutaryl-CoA + Electron-transferring flavoprotein <=> Crotonoyl-CoA + Reduced electron-transferring flavoprotein + CO2 (R02488, EC 1.3.8.6). Catalysed by glutaryl-CoA dehydrogenase: ACZ75_22130.
L-2-Aminoadipate <=> 2-Oxoadipate. L-2-Aminoadipate + 2-Oxoglutarate <=> 2-Oxoadipate + L-Glutamate (R01939, EC 2.6.1.39). Catalysed by 2-aminoadipate transaminase: ACZ75_01150.
2-Phosphoglycolate <=> Glycolate. 2-Phosphoglycolate + H2O <=> Glycolate + Orthophosphate (R01334, EC 3.1.3.18). Catalysed by phosphoglycolate phosphatase: ACZ75_15405, ACZ75_21195, ACZ75_25030.
Glycolate + Oxygen <=> Glyoxylate + Hydrogen peroxide (R00475, EC 1.1.3.15). Catalysed by glycolate dehydrogenase FAD-linked subunit: ACZ75_14420; glycolate dehydrogenase FAD-binding subunit: glcE (ACZ75_14415); glycolate dehydrogenase iron-sulfur subunit: glcF (ACZ75_14410).
Glyoxylate + L-Glutamate <=> 2-Oxoglutarate + Glycine. Glycine + 2-Oxoglutarate <=> Glyoxylate + L-Glutamate (R00372, EC 2.6.1.-). Catalysed by 2-aminoadipate transaminase: ACZ75_01150.
Glyoxylate <=> Glycine. L-Alanine + Glyoxylate <=> Pyruvate + Glycine (R00369, EC 2.6.1.-). Catalysed by 2-aminoadipate transaminase: ACZ75_01150.
Hydroxypyruvate <=> D-Glycerate. D-Glycerate + NADP+ <=> Hydroxypyruvate + NADPH + H+ (R01392, EC 1.1.1.79, 1.1.1.81). Catalysed by glyoxylate/hydroxypyruvate reductase: ACZ75_19560.
Demethylmenaquinol <=> Menaquinol. Demethylmenaquinol + S-Adenosyl-L-methionine <=> Menaquinol + S-Adenosyl-L-homocysteine (R09736, EC 2.1.1.163). Catalysed by demethylmenaquinone methyltransferase / 2-methoxy-6-polyprenyl-1,4-benzoquinol methylase: ACZ75_16190.
4-Methylbenzyl alcohol <=> p-Tolualdehyde. 4-Methylbenzyl alcohol + NAD+ <=> p-Tolualdehyde + NADH + H+ (R05282, EC 1.1.1.90). Catalysed by aryl-alcohol dehydrogenase: ACZ75_18250.
2-Methylbenzyl alcohol <=> 2-Methylbenzaldehyde. 2-Methylbenzyl alcohol + NAD+ <=> 2-Methylbenzaldehyde + NADH + H+ (R05348, EC 1.1.1.90). Catalysed by aryl-alcohol dehydrogenase: ACZ75_18250.
3-Methylbenzyl alcohol <=> 3-Methylbenzaldehyde. 3-Methylbenzyl alcohol + NAD+ <=> 3-Methylbenzaldehyde + NADH + H+ (R05347, EC 1.1.1.90). Catalysed by aryl-alcohol dehydrogenase: ACZ75_18250.
Coproporphyrin III <=> Fe-coproporphyrin III. Fe-coproporphyrin III + 2 H+ <=> Coproporphyrin III + Fe2+ (R11329, EC 4.99.1.9). Catalysed by protoporphyrin/coproporphyrin ferrochelatase: ACZ75_21755.
Oxaloacetate <=> L-Aspartate. L-Aspartate + 2-Oxoglutarate <=> Oxaloacetate + L-Glutamate (R00355, EC 2.6.1.1). Catalysed by aspartate aminotransferase: ACZ75_08525.
Pyruvate <=> L-Alanine. L-Alanine + 2-Oxoglutarate <=> Pyruvate + L-Glutamate (R00258, EC 2.6.1.2). Catalysed by alanine-synthesizing transaminase: ACZ75_26260.
Anthraniloyl-CoA <=> 2-Methylquinolin-4-ol. Anthraniloyl-CoA + 2 Malonyl-CoA <=> 2-Methylquinolin-4-ol + 3 CO2 + 3 CoA (R12049, EC 2.3.1.-). Catalysed by acyl carrier protein: ACZ75_01685, ACZ75_18140, ACZ75_26350, ACZ75_26355.
Indoleglycerol phosphate <=> Indole. Indoleglycerol phosphate <=> Indole + D-Glyceraldehyde 3-phosphate (R02340, EC 4.2.1.20). Catalysed by tryptophan synthase alpha chain: ACZ75_26035; tryptophan synthase beta chain: ACZ75_26030.
Acetate <=> Acetyl-CoA. ATP + Acetate + CoA <=> AMP + Diphosphate + Acetyl-CoA (R00235, EC 6.2.1.1). Catalysed by acetyl-CoA synthetase: ACZ75_12925.
5,10-Methylenetetrahydrofolate <=> 5-Methyltetrahydrofolate. 5-Methyltetrahydrofolate + NAD+ <=> 5,10-Methylenetetrahydrofolate + NADH + H+ (R07168, EC 1.5.1.54). Catalysed by methylenetetrahydrofolate reductase (NADH): ACZ75_17395.
L-4-Hydroxyphenylglycine + L-Arginine + L-Serine <=> Nocardicin G. 5 ATP + 3 L-4-Hydroxyphenylglycine + L-Arginine + L-Serine + H2O <=> 5 AMP + 5 Diphosphate + Nocardicin G + L-4-Hydroxyphenylglycyl-L-arginine (R10880). Catalysed by MbtH protein: ACZ75_05665, ACZ75_05735.
2-Dehydro-3-deoxy-D-galactonate <=> 2-Dehydro-3-deoxy-6-phospho-D-galactonate. ATP + 2-Dehydro-3-deoxy-D-galactonate <=> ADP + 2-Dehydro-3-deoxy-6-phospho-D-galactonate (R03387, EC 2.7.1.58). Catalysed by 2-dehydro-3-deoxygalactonokinase: ACZ75_18445.
Thiamin monophosphate <=> Thiamine. Thiamin monophosphate + H2O <=> Thiamine + Orthophosphate (R02135, EC 3.1.3.1, 3.1.3.100). Catalysed by alkaline phosphatase: ACZ75_15530, ACZ75_15535, ACZ75_22880, ACZ75_22885; ribosome biogenesis GTPase / thiamine phosphate phosphatase: ACZ75_11180, ACZ75_18875.
2-trans,6-trans-Farnesal <=> Farnesoic acid. 2-trans,6-trans-Farnesal + NAD+ + H2O <=> Farnesoic acid + NADH + H+ (R08146, EC 1.2.1.3). Catalysed by aldehyde dehydrogenase (NAD+): ACZ75_13735.
5-Hydroxyisourate <=> 5-Hydroxy-2-oxo-4-ureido-2,5-dihydro-1H-imidazole-5-carboxylate. 5-Hydroxyisourate + H2O <=> 5-Hydroxy-2-oxo-4-ureido-2,5-dihydro-1H-imidazole-5-carboxylate (R06601, EC 3.5.2.17). Catalysed by 5-hydroxyisourate hydrolase: ACZ75_13875.
(S)-Allantoin <=> Allantoate. (S)-Allantoin + H2O <=> Allantoate (R02425, EC 3.5.2.5). Catalysed by allantoinase: ACZ75_13870.
L-Threonine <=> 2-Oxobutanoate. L-Threonine <=> 2-Oxobutanoate + Ammonia (R00996, EC 4.3.1.19). Catalysed by threonine dehydratase: ACZ75_01165, ACZ75_16215.
S-Adenosyl-L-homocysteine <=> S-Ribosyl-L-homocysteine. S-Adenosyl-L-homocysteine + H2O <=> S-Ribosyl-L-homocysteine + Adenine (R00194, EC 3.2.2.9). Catalysed by adenosylhomocysteine nucleosidase: ACZ75_19005.
L-Cystathionine <=> L-Cysteine. L-Cystathionine + H2O <=> L-Cysteine + Ammonia + 2-Oxobutanoate (R01001, EC 4.4.1.1). Catalysed by cystathionine gamma-lyase: ACZ75_07825.
7,8-Dihydroneopterin 3'-triphosphate <=> 6-Pyruvoyltetrahydropterin. 7,8-Dihydroneopterin 3'-triphosphate <=> 6-Pyruvoyltetrahydropterin + Triphosphate (R04286, EC 4.2.3.12). Catalysed by 6-pyruvoyltetrahydropterin/6-carboxytetrahydropterin synthase: ACZ75_04905.
Ammonia <=> L-Glutamine. ATP + L-Glutamate + Ammonia <=> ADP + Orthophosphate + L-Glutamine (R00253, EC 6.3.1.2). Catalysed by glutamine synthetase: ACZ75_21860.
(2R)-3-Sulfolactate <=> 3-Sulfopyruvate. (2R)-3-Sulfolactate + NAD+ <=> 3-Sulfopyruvate + NADH + H+ (R07136, EC 1.1.1.37). Catalysed by malate dehydrogenase: ACZ75_26580.
L-Arginine <=> L-Ornithine + Urea. L-Arginine + H2O <=> L-Ornithine + Urea (R00551, EC 3.5.3.1). Catalysed by arginase: ACZ75_15755.
Propanoyl-CoA <=> Propenoyl-CoA. Electron-transferring flavoprotein + Propanoyl-CoA <=> Reduced electron-transferring flavoprotein + Propenoyl-CoA (R04432, EC 1.3.8.1). Catalysed by butyryl-CoA dehydrogenase: ACZ75_19690.
3-Oxopropanoate <=> Acetyl-CoA. 3-Oxopropanoate + CoA + NAD+ <=> Acetyl-CoA + CO2 + NADH + H+ (R00705, EC 1.2.1.18, 1.2.1.27). Catalysed by malonate-semialdehyde dehydrogenase (acetylating) / methylmalonate-semialdehyde dehydrogenase: ACZ75_07710, ACZ75_13655.
3-Oxopropanoate <=> Acetyl-CoA. 3-Oxopropanoate + CoA + NADP+ <=> Acetyl-CoA + CO2 + NADPH + H+ (R00706, EC 1.2.1.18). Catalysed by malonate-semialdehyde dehydrogenase (acetylating) / methylmalonate-semialdehyde dehydrogenase: ACZ75_07710, ACZ75_13655.
Acetoacetate <=> (R)-3-Hydroxybutanoate. (R)-3-Hydroxybutanoate + NAD+ <=> Acetoacetate + NADH + H+ (R01361, EC 1.1.1.30). Catalysed by 3-hydroxybutyrate dehydrogenase: ACZ75_03210.
1-Dephospho-KDO2-lipid A <=> 1-PEtN-KDO2-lipid A. Phosphatidylethanolamine + 1-Dephospho-KDO2-lipid A <=> Diacylglycerol + 1-PEtN-KDO2-lipid A (R12202, EC 2.7.8.43). Catalysed by lipid A ethanolaminephosphotransferase: ACZ75_15255.
UDP-glucose <=> Amylose. UDP-glucose + Amylose <=> UDP + Amylose (R00292, EC 2.4.1.11). Catalysed by glycogen synthase: ACZ75_04870.
L-Serine <=> Pyruvate. L-Serine <=> Pyruvate + Ammonia (R00220, EC 4.3.1.17, 4.3.1.19). Catalysed by L-serine dehydratase: ACZ75_06210; threonine dehydratase: ACZ75_01165, ACZ75_16215.

Name of this pathway: Metabolic pathways - Massilia sp. NR 4-1
KEGG pathway mnr01100
